GCA_010669225.1 (dienerlab/2026_strain_course): UMP biosynthesis III
Organism: an organism or community that the file does not name
8 reactions and 7 genes.

reaction | equation | compartment | EC | gene rule | PMID
hydrogen-carbonate:L-glutamine amido-ligase (ADP-forming, carbamate-phosphorylating) | H2O + 2 ATP + L-Glutamine + H2CO3 -> Phosphate + 2 H+ + 2 ADP + Carbamoylphosphate + L-Glutamate | cytosol | 6.3.5.5 | CP048627_1_1913 and CP048627_1_1914 | -
Carbamoyl-phosphate:L-aspartate carbamoyltransferase | Carbamoylphosphate + L-Aspartate <-> Phosphate + H+ + N-Carbamoyl-L-aspartate | cytosol | 2.1.3.2 | CP048627_1_1916 | -
(S)-Dihydroorotate amidohydrolase | H2O + S-Dihydroorotate <-> H+ + N-Carbamoyl-L-aspartate | cytosol | 3.5.2.3 | CP048627_1_1915 or CP048627_1_713 | -
(S)-dihydroorotate:NAD+ oxidoreductase | NAD + S-Dihydroorotate -> H+ + NADH + Orotate | cytosol | 1.3.1.14 | CP048627_1_716 | -
Orotidine-5'-phosphate:diphosphate phospho-alpha-D-ribosyl-transferase | PRPP + Orotate -> PPi + H+ + Orotidylic acid | cytosol | 2.4.2.10 | - | -
orotidine-5'-phosphate carboxy-lyase (UMP-forming) | H+ + Orotidylic acid -> CO2 + UMP | cytosol | 4.1.1.23 | CP048627_1_1912 | -
rxn07456 | NH3 + 2 ATP + H2CO3 -> Phosphate + 2 H+ + 2 ADP + Carbamoylphosphate | cytosol | 6.3.5.5 | CP048627_1_1913 and CP048627_1_1914 | -
5-fluorouridine monophosphate:diphosphate phospho-alpha-D-ribosyl-transferase | PRPP + 5-FU -> PPi + 5-Fluorouridine monophosphate | cytosol | 2.4.2.10 | - | -

Genes: CP048627_1_1913, CP048627_1_1914, CP048627_1_1912, CP048627_1_1916, CP048627_1_716, CP048627_1_1915, CP048627_1_713